One subsystem of Generated from BioCyc Pathway/Genome Database (Guilouf/Stage_IRISA), a genome-scale metabolic model of Bacillus subtilis subsp. subtilis str. 168: 7 reactions and 5 genes.

1. 2KETO-3METHYLVALERATE-RXN, EC 1.2.1.-
   (S)-3-methyl-2-oxopentanoate + NAD+ + CoA => 2-methylbutanoyl-CoA + NADH + CO2  (CCO-CYTOSOL)
   Genes: bkdB

2. MBCOA-DHLIPOAMIDE-RXN, EC 2.3.1.168
   2-methylbutanoyl-CoA + an [apo BCAA dehydrogenase E2 protein] N6-dihydrolipoyl-L-lysine <=> an [apo BCAA dehydrogenase E2 protein] N6-S-[2-methylbutanoyl]dihydrolipoyl-L-lysine + CoA  (CCO-CYTOSOL)
   Genes: bkdB

3. 2-oxoisocaproate dehydrogenase, EC 1.2.4.4
   (S)-3-methyl-2-oxopentanoate + an [apo BCAA dehydrogenase E2 protein] N6-lipoyl-L-lysine + H+ <=> an [apo BCAA dehydrogenase E2 protein] N6-S-[2-methylbutanoyl]dihydrolipoyl-L-lysine + CO2  (CCO-CYTOSOL)
   Genes: (bkdAB) or (bkdAA) or (bkdB)

4. 2-METHYLACYL-COA-DEHYDROGENASE-RXN, EC 1.3.8.5
   2-methylbutanoyl-CoA + an oxidized electron-transfer flavoprotein + H+ => (E)-2-methylcrotonoyl-CoA + a reduced electron-transfer flavoprotein  (CCO-CYTOSOL)

5. (2S,3S)-3-Hydroxy-2-methylbutanoyl-CoA hydro-liase, EC 4.2.1.17
   (E)-2-methylcrotonoyl-CoA + H2O => 2-methyl-3-hydroxybutyryl-CoA  (CCO-CYTOSOL)
   Genes: (fadB) or (fadN)

6. 1.1.1.178-RXN
   NAD+ + 2-methyl-3-hydroxybutyryl-CoA => H+ + NADH + 2-methylacetoacetyl-CoA  (CCO-CYTOSOL)

7. Propanoyl-CoA:acetyl-CoA C-acyltransferase, EC 2.3.1.9
   2-methylacetoacetyl-CoA + CoA => propanoyl-CoA + acetyl-CoA  (CCO-CYTOSOL)

Subsystem: L-isoleucine degradation I